Secondary transporters in Lacticaseibacillus casei
Subsystem of Lactobacillus casei (jmcamza/biotech-strains-gems), a genome-scale metabolic model of Lacticaseibacillus casei. It holds 3 reactions and 2 genes.
The model file names no subsystems; reactions are grouped by the subsystem or pathway that their identifiers have in BiGG, VMH, KEGG or MetaCyc, so a group may be only a fragment of its pathway.

1. Chorismate transport inout via proton symport (CHORt2)
   H+ [extracellular space] + Chorismate [extracellular space] ⇌ Chorismate [cytosol] + H+ [cytosol]

2. 2-dehydro-3-deoxy-D-gluconate transport via proton symport, reversible (DDGLCNt2r)
   2-Dehydro-3-deoxy-D-gluconate [extracellular space] + H+ [extracellular space] ⇌ 2-Dehydro-3-deoxy-D-gluconate [cytosol] + H+ [cytosol]
   Genes: WP_087913005.1

3. D sorbitol transport in via proton symport (SBTt2)
   H+ [extracellular space] + D-Sorbitol [extracellular space] → H+ [cytosol] + D-Sorbitol [cytosol]
   Genes: WP_087912986.1